Cardiolipin Biosynthesis CL(20:2(11Z,14Z)/20:5(5Z,8Z,11Z,14Z,17Z)/18:1(9Z)/22:6(4Z,7Z,10Z,13Z,16Z,19Z)) (SMP0337488)

Organism: Mus musculus
Category: Metabolite Pathway / Metabolic

Description:
Cardiolipin (CL) is an important component of the inner mitochondrial membrane where it constitutes about 20% of the total lipid composition. It is essential for the optimal function of numerous enzymes that are involved in mitochondrial energy metabolism (Wikipedia). Cardiolipin biosynthesis occurs mainly in the mitochondria, but there also exists an alternative synthesis route for CDP-diacylglycerol that takes place in the endoplasmic reticulum. This second route may supplement this pathway. All membrane-localized enzymes are coloured dark green in the image. First, dihydroxyacetone phosphate (or glycerone phosphate) from glycolysis is used by the cytosolic enzyme glycerol-3-phosphate dehydrogenase [NAD(+)] to synthesize sn-glycerol 3-phosphate. Second, the mitochondrial outer membrane enzyme glycerol-3-phosphate acyltransferase esterifies an acyl-group to the sn-1 position of sn-glycerol 3-phosphate to form 1-acyl-sn-glycerol 3-phosphate (lysophosphatidic acid or LPA). Third, the enzyme 1-acyl-sn-glycerol-3-phosphate acyltransferase converts LPA into phosphatidic acid (PA or 1,2-diacyl-sn-glycerol 3-phosphate) by esterifying an acyl-group to the sn-2 position of the glycerol backbone. PA is then transferred to the inner mitochondrial membrane to continue cardiolipin synthesis. Fourth, magnesium-dependent phosphatidate cytidylyltransferase catalyzes the conversion of PA into CDP-diacylglycerol. Fifth, CDP-diacylglycerol--glycerol-3-phosphate 3-phosphatidyltransferase synthesizes phosphatidylglycerophosphate (PGP). Sixth, phosphatidylglycerophosphatase and protein-tyrosine phosphatase dephosphorylates PGP to form phosphatidylglycerol (PG). Last, cardiolipin synthase catalyzes the synthesis of cardiolipin by transferring a phosphatidyl group from a second CDP-diacylglycerol to PG. It requires a divalent metal cation cofactor.

Reactions among these elements:
1. Dihydroxyacetone phosphate + NADH => Glycerol 3-phosphate + NAD; catalysed by Glycerol-3-phosphate dehydrogenase [NAD(+)], cytoplasmic (Gpd1)
2. Eicosadienoyl-CoA + Glycerol 3-phosphate => Coenzyme A + LysoPA(20:2(11Z,14Z)/0:0); catalysed by Glycerol-3-phosphate acyltransferase (Gpam)
3. LysoPA(20:2(11Z,14Z)/0:0) + Eicosapentaenoyl-CoA => Coenzyme A + PA(20:2(11Z,14Z)/20:5(5Z,8Z,11Z,14Z,17Z)); catalysed by 1-Acyl-sn-glycerol-3-phosphate acyltransferase epsilon

Proteins:
Glycerol-3-phosphate dehydrogenase [NAD(+)], cytoplasmic (Gpd1, P13707); Glycerol-3-phosphate dehydrogenase [NAD(+)], cytoplasmic (Gpd1, Q5DTS5); 1-Acyl-sn-glycerol-3-phosphate acyltransferase epsilon (Agpat5, Q9D1E8); 1-acyl-sn-glycerol-3-phosphate acyltransferase epsilon (Agpat5, Q8CGN6); Phosphatidate cytidylyltransferase 2 (Cds2, Q99L43); Phosphatidate cytidylyltransferase 2 (Cds2, Q6NSU1); CDP-diacylglycerol--glycerol-3-phosphate 3-phosphatidyltransferase, mitochondrial (Pgs1, Q8BHF7); CDP-diacylglycerol--glycerol-3-phosphate 3-phosphatidyltransferase, mitochondrial (Pgs1, Q8R4R7); Phosphatidylglycerophosphatase and protein-tyrosine phosphatase 1 (Ptpmt1, Q66GT5); Phosphatidylglycerophosphatase and protein-tyrosine phosphatase 1 (Ptpmt1, Q9D622); Glycerol-3-phosphate acyltransferase; Cardiolipin synthase

Genes in the diagram:
Gpam, Crls1

Metabolites:
CDP-DG(18:1(9Z)/22:6(4Z,7Z,10Z,13Z,16Z,19Z)); Coenzyme A; Cytidine monophosphate; Cytidine triphosphate; Dihydroxyacetone phosphate; Eicosadienoyl-CoA; Eicosapentaenoyl-CoA; Glycerol 3-phosphate; Hydrogen Ion; LysoPA(20:2(11Z,14Z)/0:0); NAD; NADH; PA(20:2(11Z,14Z)/20:5(5Z,8Z,11Z,14Z,17Z)); PG(16:0/16:0); Phosphate; Pyrophosphate; Water

References:
PMID 3027100, PMID 3755721, PMID 3015943, PMID 1721057, PMID 16682971, PMID 16141072